iCre1355_auto (FarukEfe/McMasterU-iGEM-2025-Modelling): Pyrimidine metabolism
Organism: Chlamydomonas reinhardtii
76 reactions and 53 genes.

reaction | equation | compartment | EC | gene rule | PMID
DHDH: dihydropyrimidine dehydrogenase (NADP+) | 5,6-dihydrouracil + Nicotinamide adenine dinucleotide phosphate <=> Uracil + Nicotinamide adenine dinucleotide phosphate - reduced + H+ | cytosol | - | Cre13.g578750.t1.2 | -
UPRT: uracil phosphoribosyltransferase | UMP + Diphosphate <=> Uracil + 5-Phospho-alpha-D-ribose 1-diphosphate | cytosol | - | Cre11.g467778.t1.1 | -
ORPRT: orotate phosphoribosyltransferase | Orotidine 5'-phosphate + Diphosphate <=> Orotate + 5-Phospho-alpha-D-ribose 1-diphosphate | cytosol | - | Cre01.g048950.t1.2 | -
DHRO: dihydroorotate oxidase | (S)-Dihydroorotate + O2 <=> Orotate + Hydrogen peroxide | cytosol | - | Cre06.g287750.t1.2 | -
DHPD: dihydropyrimidinase | 5,6-dihydrouracil + H2O <=> N-Carbamoyl-beta-alanine | cytosol | 3.5.2.2 | Cre02.g097000.t1.2 | -
BUPN: beta-ureidopropionase | N-Carbamoyl-beta-alanine + H2O + H+ => beta-Alanine + CO2 + Ammonium | cytosol | 3.5.1.6 | Cre01.g022650.t1.2 | -
ATCDm: ATP:CDP phosphotransferase, mitochondria | ATP + CDP => ADP + CTP | mitochondria | - | Cre07.g325734.t1.1 | -
ATCM: ATP:CMP phosphotransferase | ATP + CMP => ADP + CDP | cytosol | - | Cre10.g438650.t1.2 | -
ATCD: ATP:CDP phosphotransferase | ATP + CDP => ADP + CTP | cytosol | - | Cre12.g558700.t1.2 or Cre16.g650550.t1.2 or Cre16.g650550.t2.1 or Cre16.g654300.t1.2 or Cre07.g325734.t1.1 | -
CTPH: CTP phosphohydrolase | CTP + H2O => CDP + Phosphate + H+ | cytosol | - | Cre06.g273500.t1.2 or Cre06.g273500.t2.1 or Cre07.g330600.t1.1 | -
CDPPH: CDP phosphohydrolase | CDP + H2O => CMP + Phosphate + H+ | cytosol | 3.6.1.5, 3.6.1.6 | Cre06.g273500.t1.2 or Cre06.g273500.t2.1 or Cre07.g330600.t1.1 | -
DCDT: 2'-Deoxycytidine diphosphate:oxidized-thioredoxin 2'-oxidoreductase | Reduced thioredoxin + CDP => dCDP + Oxidized thioredoxin + H2O | cytosol | - | Cre12.g492950.t1.2 and (Cre12.g491050.t1.2 or Cre12.g509400.t1.2) and (Cre12.g554850.t1.2 or Cre09.g391900.t1.1) | -
ATDCD: ATP:dCDP phosphotransferase | ATP + dCDP => ADP + dCTP | cytosol | - | Cre12.g558700.t1.2 or Cre16.g650550.t1.2 or Cre16.g650550.t2.1 or Cre16.g654300.t1.2 or Cre07.g325734.t1.1 | -
DCTCP: dCTP:cytidine 5'-phosphotransferase | dCTP + Cytidine => dCDP + CMP + H+ | cytosol | 2.7.1.48 | Cre13.g573800.t1.2 or Cre16.g681850.t1.2 or Cre02.g101000.t1.1 or Cre13.g590300.t1.1 | -
DCTUP: dCTP:uridine 5'-phosphotransferase | dCTP + Uridine => dCDP + UMP + H+ | cytosol | 2.7.1.48 | Cre13.g573800.t1.2 or Cre16.g681850.t1.2 or Cre02.g101000.t1.1 or Cre13.g590300.t1.1 | -
UMPK: UMP kinase | ATP + UMP => ADP + UDP | cytosol | 2.7.4.14, 2.7.4.22, 2.7.4.4 | Cre02.g093950.t1.2 or Cre10.g438650.t1.2 | -
UMPP: Uridine 5'-monophosphate phosphohydrolase | UMP + H2O => Uridine + Phosphate | cytosol | - | Cre10.g456900.t1.2 or Cre13.g573150.t1.1 | -
AUPT: ATP:uridine 5'-phosphotransferase | ATP + Uridine => ADP + UMP + H+ | cytosol | - | Cre13.g573800.t1.2 or Cre16.g681850.t1.2 or Cre02.g101000.t1.1 or Cre13.g590300.t1.1 | -
DATUP: dATP:uridine 5'-phosphotransferase | dATP + Uridine => dADP + UMP + H+ | cytosol | 2.7.1.48 | Cre13.g573800.t1.2 or Cre16.g681850.t1.2 or Cre02.g101000.t1.1 or Cre13.g590300.t1.1 | -
DGTUP: dGTP:uridine 5'-phosphotransferase | dGTP + Uridine => dGDP + UMP + H+ | cytosol | 2.7.1.48 | Cre13.g573800.t1.2 or Cre16.g681850.t1.2 or Cre02.g101000.t1.1 or Cre13.g590300.t1.1 | -
DTTUP: dTTP:uridine 5'-phosphotransferase | dTTP + Uridine => dTDP + UMP + H+ | cytosol | 2.7.1.48 | Cre13.g573800.t1.2 or Cre16.g681850.t1.2 or Cre02.g101000.t1.1 or Cre13.g590300.t1.1 | -
ATDTD: ATP:dTDP phosphotransferase | ATP + dTDP => ADP + dTTP | cytosol | - | Cre12.g558700.t1.2 or Cre16.g650550.t1.2 or Cre16.g650550.t2.1 or Cre16.g654300.t1.2 or Cre07.g325734.t1.1 | -
DTNH: dTTP nucleotidohydrolase | dTTP + H2O => dTDP + Phosphate + H+ | cytosol | - | Cre06.g273500.t1.2 or Cre06.g273500.t2.1 or Cre07.g330600.t1.1 | -
DTPH: dTDP phosphohydrolase | dTDP + H2O => dTMP + Phosphate + H+ | cytosol | 3.6.1, 3.6.1.5 | Cre06.g273500.t1.2 or Cre06.g273500.t2.1 or Cre07.g330600.t1.1 | -
ATDTM: ATP:dTMP phosphotransferase | ATP + dTMP => ADP + dTDP | cytosol | - | Cre03.g190750.t1.1 or Cre03.g190800.t1.1 | -
TPH: Thymidylate 5'-phosphohydrolase | dTMP + H2O => Thymidine + Phosphate | cytosol | - | Cre10.g456900.t1.2 or Cre13.g573150.t1.1 | -
TMDK1: ATP:thymidine 5'-phosphotransferase | ATP + Thymidine => ADP + dTMP + H+ | cytosol | 2.7.1.145, 2.7.1.21 | Cre03.g192600.t1.1 | -
DTTGY: dTTP:cytidine 5'-phosphotransferase | dTTP + Cytidine => dTDP + CMP + H+ | cytosol | 2.7.1.48 | Cre13.g573800.t1.2 or Cre16.g681850.t1.2 or Cre02.g101000.t1.1 or Cre13.g590300.t1.1 | -
DUTUP: dUTP:uridine 5'-phosphotransferase | dUTP + Uridine => dUDP + UMP + H+ | cytosol | 2.7.1.48 | Cre13.g573800.t1.2 or Cre16.g681850.t1.2 or Cre02.g101000.t1.1 or Cre13.g590300.t1.1 | -
ATDUD: ATP:dUDP phosphotransferase | ATP + dUDP => ADP + dUTP | cytosol | - | Cre12.g558700.t1.2 or Cre16.g650550.t1.2 or Cre16.g650550.t2.1 or Cre16.g654300.t1.2 or Cre07.g325734.t1.1 | -
DUTCP: dUTP:cytidine 5'-phosphotransferase | dUTP + Cytidine => dUDP + CMP + H+ | cytosol | 2.7.1.48 | Cre13.g573800.t1.2 or Cre16.g681850.t1.2 or Cre02.g101000.t1.1 or Cre13.g590300.t1.1 | -
DUTNH: dUTP nucleotidohydrolase | dUTP + H2O => dUMP + Diphosphate + H+ | cytosol | - | Cre02.g095089.t1.1 or Cre16.g667850.t1.1 | -
DTMPK: dTMP kinase | ATP + dUMP => ADP + dUDP | cytosol | 2.7.4.12, 2.7.4.13, 2.7.4.9 | Cre03.g190750.t1.1 or Cre03.g190800.t1.1 | -
NTD1: 2'-Deoxyuridine 5'-monophosphate phosphohydrolase | dUMP + H2O => Deoxyuridine + Phosphate | cytosol | 3.1.3.5, 3.1.3.89 | Cre10.g456900.t1.2 or Cre13.g573150.t1.1 | -
DURIK1: ATP:deoxyuridine 5'-phosphotransferase | ATP + Deoxyuridine => ADP + dUMP + H+ | cytosol | 2.7.1.145, 2.7.1.21 | Cre03.g192600.t1.1 | -
GTUP: GTP:uridine 5'-phosphotransferase | GTP + Uridine => GDP + UMP + H+ | cytosol | - | Cre13.g573800.t1.2 or Cre16.g681850.t1.2 or Cre02.g101000.t1.1 or Cre13.g590300.t1.1 | -
ITUP: ITP:uridine 5'-phosphotransferase | ITP + Uridine => IDP + UMP + H+ | cytosol | - | Cre13.g573800.t1.2 or Cre16.g681850.t1.2 or Cre02.g101000.t1.1 or Cre13.g590300.t1.1 | -
UTUP: UTP:uridine 5'-phosphotransferase | UTP + Uridine => UDP + UMP + H+ | cytosol | 2.7.1.48 | Cre13.g573800.t1.2 or Cre16.g681850.t1.2 or Cre02.g101000.t1.1 or Cre13.g590300.t1.1 | -
TDSR: thioredoxin-disulfide reductase, cytosol | Oxidized thioredoxin + Nicotinamide adenine dinucleotide phosphate - reduced + H+ => Reduced thioredoxin + Nicotinamide adenine dinucleotide phosphate | cytosol | - | (Cre12.g554850.t1.2 or Cre09.g391900.t1.1) and (Cre08.g368400.t1.2 or Cre02.g098850.t1.1 or Cre07.g355600.t1.1) | -
DUDT: 2'-Deoxyuridine 5'-diphosphate:oxidized-thioredoxin 2'-oxidoreductase | Reduced thioredoxin + UDP => dUDP + Oxidized thioredoxin + H2O | cytosol | - | Cre12.g492950.t1.2 and (Cre12.g491050.t1.2 or Cre12.g509400.t1.2) and (Cre12.g554850.t1.2 or Cre09.g391900.t1.1) | -
ATDCDm: ATP:dCDP phosphotransferase, mitochondria | ATP + dCDP => ADP + dCTP | mitochondria | - | Cre07.g325734.t1.1 | -
ATDCM: ATP:dCMP phosphotransferase | ATP + dCMP => ADP + dCDP | cytosol | - | Cre10.g438650.t1.2 | -
ATDTDm: ATP:dTDP phosphotransferase, mitochondria | ATP + dTDP => ADP + dTTP | mitochondria | - | Cre07.g325734.t1.1 | -
ATDUDm: ATP:dUDP phosphotransferase, mitochondria | ATP + dUDP => ADP + dUTP | mitochondria | - | Cre07.g325734.t1.1 | -
ATUD: ATP:UDP phosphotransferase | ATP + UDP => ADP + UTP | cytosol | - | Cre12.g558700.t1.2 or Cre16.g650550.t1.2 or Cre16.g650550.t2.1 or Cre16.g654300.t1.2 or Cre07.g325734.t1.1 | -
UTAL: UTP:ammonia ligase (ADP-forming) | ATP + UTP + Ammonium => ADP + Phosphate + CTP + 2 H+ | cytosol | - | Cre09.g406050.t1.2 | -
UTCY: UTP:cytidine 5'-phosphotransferase | UTP + Cytidine => UDP + CMP + H+ | cytosol | 2.7.1.48 | Cre13.g573800.t1.2 or Cre16.g681850.t1.2 or Cre02.g101000.t1.1 or Cre13.g590300.t1.1 | -
UTGAL: UTP:L-glutamine amido-ligase (ADP-forming) | ATP + UTP + L-Glutamine + H2O => ADP + Phosphate + CTP + L-Glutamate + 2 H+ | cytosol | - | Cre09.g406050.t1.2 | -
UTPH: UTP phosphohydrolase | UTP + H2O => UDP + Phosphate + H+ | cytosol | - | Cre06.g273500.t1.2 or Cre06.g273500.t2.1 or Cre07.g330600.t1.1 | -
UTPPH: Uridine triphosphate pyrophosphohydrolase | UTP + H2O => UMP + Diphosphate + H+ | cytosol | - | Cre02.g095089.t1.1 | -
ATUDm: ATP:UDP phosphotransferase, mitochondria | ATP + UDP => ADP + UTP | mitochondria | - | Cre07.g325734.t1.1 | -
CMP: Cytidine-5'-monophosphate phosphohydrolase | CMP + H2O => Cytidine + Phosphate | cytosol | - | Cre10.g456900.t1.2 or Cre13.g573150.t1.1 | -
ATCY: ATP:cytidine 5'-phosphotransferase | ATP + Cytidine => ADP + CMP + H+ | cytosol | - | Cre13.g573800.t1.2 or Cre16.g681850.t1.2 or Cre02.g101000.t1.1 or Cre13.g590300.t1.1 | -
CDDA: cytidine deaminase | Cytidine + H2O + H+ => Uridine + Ammonium | cytosol | - | Cre13.g570550.t1.2 | -
CYRH: Cytidine ribohydrolase | Cytidine + H2O => Cytosine + D-Ribose | cytosol | - | Cre04.g224100.t1.2 or Cre04.g224100.t2.1 | -
CSDA: cytosine deaminase | Cytosine + H2O + H+ => Uracil + Ammonium | cytosol | - | Cre12.g509600.t1.1 | -
DATCY: dATP:cytidine 5'-phosphotransferase | dATP + Cytidine => dADP + CMP + H+ | cytosol | 2.7.1.48 | Cre13.g573800.t1.2 or Cre16.g681850.t1.2 or Cre02.g101000.t1.1 or Cre13.g590300.t1.1 | -
DGTCY: dGTP:cytidine 5'-phosphotransferase | dGTP + Cytidine => dGDP + CMP + H+ | cytosol | 2.7.1.48 | Cre13.g573800.t1.2 or Cre16.g681850.t1.2 or Cre02.g101000.t1.1 or Cre13.g590300.t1.1 | -
GTCY: GTP:cytidine 5'-phosphotransferase | GTP + Cytidine => GDP + CMP + H+ | cytosol | - | Cre13.g573800.t1.2 or Cre16.g681850.t1.2 or Cre02.g101000.t1.1 or Cre13.g590300.t1.1 | -
ITCY: ITP:cytidine 5'-phosphotransferase | ITP + Cytidine => IDP + CMP + H+ | cytosol | 2.7.1.48 | Cre13.g573800.t1.2 or Cre16.g681850.t1.2 or Cre02.g101000.t1.1 or Cre13.g590300.t1.1 | -
DCMAH: dCMP aminohydrolase | dCMP + H2O + H+ => dUMP + Ammonium | cytosol | - | Cre19.g750897.t1.1 or Cre19.g750897.t2.1 | -
DCMP: 2'-Deoxycytidine 5'-monophosphate phosphohydrolase | dCMP + H2O => Deoxycytidine + Phosphate | cytosol | - | Cre10.g456900.t1.2 or Cre13.g573150.t1.1 | -
DCAH: Deoxycytidine aminohydrolase | Deoxycytidine + H2O + H+ => Deoxyuridine + Ammonium | cytosol | - | Cre13.g570550.t1.2 | -
HCGAL: hydrogen-carbonate:L-glutamine amido-ligase | 2 ATP + L-Glutamine + Bicarbonate + H2O => 2 ADP + Phosphate + L-Glutamate + Carbamoyl phosphate + 2 H+ | cytosol | - | Cre06.g308500.t1.2 and Cre08.g358580.t1.1 | -
ASPCT: aspartate carbamoyltransferase, cytosol | Carbamoyl phosphate + L-Aspartate => Phosphate + N-Carbamoyl-L-aspartate | cytosol | 2.1.3.2 | Cre02.g079700.t1.2 | -
HCGALm: hydrogen-carbonate:L-glutamine amido-ligase, mitochondria | 2 ATP + L-Glutamine + Bicarbonate + H2O => 2 ADP + Phosphate + L-Glutamate + Carbamoyl phosphate + 2 H+ | mitochondria | 6.3.5.5 | Cre06.g308500.t1.2 and Cre08.g358580.t1.1 | -
ASPCTm: aspartate carbamoyltransferase, mitochondria | Carbamoyl phosphate + L-Aspartate => Phosphate + N-Carbamoyl-L-aspartate | mitochondria | 2.1.3.2 | Cre02.g079700.t1.2 | -
DHR: dihydroorotase | N-Carbamoyl-L-aspartate <=> (S)-Dihydroorotate + H2O + H+ | mitochondria | 3.5.2.3 | Cre11.g467550.t1.2 | -
DHROm: dihydroorotate oxidase, mitochondria | (S)-Dihydroorotate + O2 + H+ <=> Orotate + Hydrogen peroxide | mitochondria | 1.3.99.11 | Cre03.g199423.t1.1 or Cre06.g287750.t1.2 | -
ORPDC: orotidine-5'-phosphate decarboxylase | Orotidine 5'-phosphate + H+ => UMP + CO2 | cytosol | - | Cre01.g048950.t1.2 | -
TDSRh: thioredoxin-disulfide reductase, chloroplast | Oxidized thioredoxin + Nicotinamide adenine dinucleotide phosphate - reduced + H+ => Reduced thioredoxin + Nicotinamide adenine dinucleotide phosphate | chloroplast | 1.6.4.5, 1.8.1.9 | (Cre08.g368400.t1.2 or Cre02.g098850.t1.1 or Cre07.g355600.t1.1 or Cre01.g054150.t1.2) and (Cre01.g066552.t1.1 or Cre05.g243050.t1.2 or Cre10.g446100.t1.2 or Cre01.g054150.t1.2) | -
UDPGP: UDP-glucose glucophosphohydrolase | UDP-glucose + H2O => UMP + D-Glucose 1-phosphate + 2 H+ | cytosol | 3.6.1.45, 3.6.1.8, 3.6.1.9 | Cre11.g467524.t1.1 | -
UPH: UDP phosphohydrolase | UDP + H2O => UMP + Phosphate + H+ | cytosol | - | Cre06.g273500.t1.2 or Cre06.g273500.t2.1 or Cre07.g330600.t1.1 | -
ATCMf: ATP:CMP phosphotransferase | ATP + CMP => ADP + CDP | flagellum | - | Cre01.g029750.t1.1 | -
ATDCMf: ATP:dCMP phosphotransferase | ATP + dCMP => ADP + dCDP | flagellum | - | Cre01.g029750.t1.1 | -
UMPKf: UMP kinase | ATP + UMP => ADP + UDP | flagellum | - | Cre01.g029750.t1.1 | -

Genes: Cre13.g578750.t1.2, Cre02.g097000.t1.2, Cre01.g022650.t1.2, Cre11.g467550.t1.2, Cre06.g287750.t1.2, Cre03.g199423.t1.1, Cre01.g048950.t1.2, Cre11.g467778.t1.1, Cre02.g079700.t1.2, Cre12.g558700.t1.2, Cre16.g650550.t1.2, Cre16.g650550.t2.1, Cre16.g654300.t1.2, Cre07.g325734.t1.1, Cre10.g438650.t1.2, Cre13.g573800.t1.2, Cre16.g681850.t1.2, Cre02.g101000.t1.1, Cre13.g590300.t1.1, Cre03.g190750.t1.1, Cre03.g190800.t1.1, Cre13.g570550.t1.2, Cre06.g273500.t1.2, Cre06.g273500.t2.1, Cre07.g330600.t1.1, Cre10.g456900.t1.2, Cre13.g573150.t1.1, Cre12.g509600.t1.1, Cre04.g224100.t1.2, Cre04.g224100.t2.1, Cre12.g492950.t1.2, Cre12.g491050.t1.2, Cre12.g509400.t1.2, Cre12.g554850.t1.2, Cre09.g391900.t1.1, Cre19.g750897.t1.1, Cre19.g750897.t2.1, Cre03.g192600.t1.1, Cre02.g095089.t1.1, Cre16.g667850.t1.1, Cre06.g308500.t1.2, Cre08.g358580.t1.1, Cre08.g368400.t1.2, Cre02.g098850.t1.1, Cre07.g355600.t1.1, Cre01.g054150.t1.2, Cre01.g066552.t1.1, Cre05.g243050.t1.2, Cre10.g446100.t1.2, Cre11.g467524.t1.1, Cre02.g093950.t1.2, Cre09.g406050.t1.2, Cre01.g029750.t1.1